Fatty Acid Degradation in Prevotella veroralis
Subsystem of 28137.14 (emmamglass/PATHGENN), a genome-scale metabolic model of Prevotella veroralis. It holds 4 reactions and 2 genes.
The model file names no subsystems; reactions are grouped by the subsystem or pathway that their identifiers have in BiGG, VMH, KEGG or MetaCyc, so a group may be only a fragment of its pathway.
The model names genes by KEGG entries, such as fnu:FN1424. These are probably homologs, not this organism's own genes.

1. Butanoyl-CoA:oxygen 2-oxidoreductase, EC 1.3.3.6, 1.3.8.1, 1.3.99.-
   FAD + Butyryl-CoA <-> Crotonyl-CoA + FADH2  (cytosol)
   Genes: fnu:FN1424 or lbi:LEPBI_I1259

2. Lauroyl-CoA:(acceptor) 2,3-oxidoreductase, EC 1.3.3.6, 1.3.99.-, 1.3.99.13
   (2E)-Dodecenoyl-CoA + FADH2 -> Lauroyl-CoA + FAD  (cytosol)
   Genes: lbi:LEPBI_I1259

3. Octanoyl-CoA:oxygen 2-oxidoreductase, EC 1.3.3.6, 1.3.99.-, 1.3.99.13
   (2E)-Octenoyl-CoA + FADH2 -> Octanoyl-CoA + FAD  (cytosol)
   Genes: lbi:LEPBI_I1259

4. Decanoyl-CoA:(acceptor) 2,3-oxidoreductase, EC 1.3.3.6, 1.3.99.-, 1.3.99.13
   (2E)-Decenoyl-CoA + FADH2 -> Decanoyl-CoA + FAD  (cytosol)
   Genes: lbi:LEPBI_I1259

Genes: fnu:FN1424, lbi:LEPBI_I1259